Generic genome-scale metabolic model of Homo sapiens (vttresearch/Comp2GPR): Methane metabolism
Organism: Homo sapiens
3 reactions and 6 genes.
The model file names no subsystems; reactions are grouped by the subsystem or pathway that their identifiers have in BiGG, VMH, KEGG or MetaCyc, so a group may be only a fragment of its pathway.

1. S-(hydroxymethyl)glutathione dehydrogenase, EC 1.1.1.284
   formylglutathione + H+ + NADH ⇌ hydroxymethylglutathione + NAD+  (cytosol)
   Genes: ADH5
   Evidence: PMID 18288723
   Rhea 19985; KEGG R06983; MetaNetX MNXR146812

2. S-(hydroxymethyl)glutathione formaldehyde-lyase (glutathione-forming), EC 4.4.1.22
   formaldehyde + GSH ⇌ hydroxymethylglutathione  (cytosol)
   Rhea 22488; KEGG R06982; MetaNetX MNXR146810

3. N,N,N-trimethylamine,NADPH:oxygen oxidoreductase (N-oxide-forming), EC 1.14.13.8
   NADPH + O2 + trimethylamine → H2O + NADP+ + trimethylamine-N-oxide  (cytosol)
   Genes: FMO3 or FMO1 or FMO4 or FMO2 or FMO5
   Rhea 31979; KEGG R05623; MetaNetX MNXR109720

Genes: ADH5, FMO3, FMO1, FMO4, FMO2, FMO5